AGORA2 Streptococcus pneumoniae 2071004: Exchange/demand reaction
Organism: Streptococcus pneumoniae 2071004
159 reactions and 111 genes.

- ATP + H2O => ADP + H+ + phosphate in the cytosol. Demand for ATP, Cytosolic, no gene assigned.
- => DNA replication in the cytosol. DNA replication, encoded by AMCSP07_RS06925 and AMCSP07_RS07525 and AMCSP07_RS08695 and AMCSP07_RS08130 and AMCSP07_RS08970 and (AMCSP07_RS13895 or AMCSP07_RS10170) and unknown gene and (AMCSP07_RS04165 or AMCSP07_RS10940) and AMCSP07_RS08890 and AMCSP07_RS08205 and AMCSP07_RS08335 and AMCSP07_RS07195 and AMCSP07_RS11075 and AMCSP07_RS08315 and unknown gene and AMCSP07_RS11690 and AMCSP07_RS06720 and AMCSP07_RS07130 and AMCSP07_RS13695 and AMCSP07_RS13690 and AMCSP07_RS07120 and AMCSP07_RS07330 and AMCSP07_RS11695.
- => Protein biosynthesis in the cytosol. Protein biosynthesis, encoded by unknown gene and AMCSP07_RS09860 and AMCSP07_RS04365 and AMCSP07_RS04275 and AMCSP07_RS04410 and AMCSP07_RS04300 and AMCSP07_RS05335 and AMCSP07_RS12380 and AMCSP07_RS04330 and AMCSP07_RS05360 and AMCSP07_RS09300 and AMCSP07_RS04400 and AMCSP07_RS04700 and AMCSP07_RS08280 and AMCSP07_RS04315 and AMCSP07_RS13090 and AMCSP07_RS13495 and AMCSP07_RS08290 and AMCSP07_RS04355 and AMCSP07_RS04310 and AMCSP07_RS10560 and AMCSP07_RS10165 and AMCSP07_RS04285 and AMCSP07_RS13740 and AMCSP07_RS04325 and AMCSP07_RS04340 and AMCSP07_RS09115 and AMCSP07_RS09145 and AMCSP07_RS04295 and AMCSP07_RS13155 and AMCSP07_RS04705 and AMCSP07_RS04290 and AMCSP07_RS10540 and AMCSP07_RS10700 and AMCSP07_RS05235 and AMCSP07_RS04350 and AMCSP07_RS03665 and AMCSP07_RS12880 and AMCSP07_RS06830 and unknown gene and AMCSP07_RS09435 and AMCSP07_RS13620 and AMCSP07_RS04360 and AMCSP07_RS07040 and (AMCSP07_RS13160 or AMCSP07_RS07720 or AMCSP07_RS12505) and AMCSP07_RS09570 and AMCSP07_RS05890 and AMCSP07_RS07660 and AMCSP07_RS12975 and AMCSP07_RS06490 and AMCSP07_RS12840 and AMCSP07_RS07655 and AMCSP07_RS05945 and AMCSP07_RS04370 and AMCSP07_RS13550 and AMCSP07_RS04280 and AMCSP07_RS04270 and AMCSP07_RS04390 and AMCSP07_RS04305 and AMCSP07_RS09865 and AMCSP07_RS06170 and AMCSP07_RS06000 and AMCSP07_RS04335 and AMCSP07_RS10180 and AMCSP07_RS06760 and AMCSP07_RS09295 and AMCSP07_RS04320 and AMCSP07_RS05955 and AMCSP07_RS13050 and AMCSP07_RS05340 and AMCSP07_RS11070 and AMCSP07_RS10175 and AMCSP07_RS04580 and AMCSP07_RS04345 and AMCSP07_RS05345 and AMCSP07_RS04395 and AMCSP07_RS04585.
- => RNA transcription in the cytosol. RNA transcription, encoded by AMCSP07_RS08725 and AMCSP07_RS12220 and AMCSP07_RS12655 and AMCSP07_RS12225 and AMCSP07_RS08135 and AMCSP07_RS05810 and unknown gene and AMCSP07_RS04405 and AMCSP07_RS08730 and AMCSP07_RS06780 and AMCSP07_RS10255 and unknown gene and AMCSP07_RS08895.
Boundary reactions, cytosol, leaves the system: 5-deoxyribose; 5-Methylthio-D-ribose; Hydroquinone; Sodium; Ubiquinol-8; teichuronic acid (GlcA + GalNac, 45 repeating unit).
Boundary reactions, cytosol, both ways: 4,5-dihydroxy-2,3-pentanedione; Produced biomass; Peptidoglycan polymer (n-1 subunits).
Boundary reactions, extracellular space, both ways: meso-2,6-Diaminoheptanedioate; 4-Aminobenzoate; 4-Amino-5-hydroxymethyl-2-methylpyrimidine; 7-Aminoclonazepam; Tyr-194 of apo-glycogenin protein (primer for glycogen synthesis); Acetate; Acetaldehyde; N-acetyl-D-glucosamine; N-acetylneuraminate; Adenine; Adenosylcobalamin; L-alanine; L-alanyl-L-aspartate; L-alanyl-L-glutamine; L-alanyl-L-glutamate; L-alanylglycine; L-alanyl-L-histidine; L-alanyl-L-leucine; L-alanyl-L-threonine; 7-Amino Nitrozepam; L-arabinose; Arbutin; L-arginine; L-asparagine; L-aspartate; Biotin; calcium(2+); Cadmium; cellobiose; L-cysteinylglycine; Chloramphenicol; Chloride; Carbon dioxide; Co2+; Cu2+; L-cysteine; Clonazepam; Gemcitabine; 2,2-Difluorodeoxyuridine; Dephospho-CoA; Ethanol; formaldehyde; Fe2+; Fe3+; Folate; Formate; D-Fructose; Fumarate; D-Galactose; galactitol; D-Glucosamine; glycolaldehyde; D-glucose; D-glucuronate; L-glutamine; L-glutamate; Glycine; Glycyl-L-asparagine; Glycyl-L-aspartate; glycine betaine; Glycerol; Gly-Cys; Glycyl-L-glutamine; Glycyl-L-glutamate; glycogen, structure 2 (glycogenin-1,6-{7[1,4-Glc], 4[1,4-Glc]}); glycogen, structure 4 (glycogenin-1,6-{2[1,4-Glc], [1,4-Glc]}); glycogen, structure 5 (glycogenin-2[1,4-Glc]); Glycylleucine; Glycyl-L-methionine; Glycylphenylalanine; Glycylproline; Glycyl-L-tyrosine; proton; Water; Hydrogen sulfide; hyaluronan; hyaluronan degradation product 1; hyaluronan biosynthesis, precursor 1; Hg2+; L-histidine; Hypoxanthine; L-isoleucine; Chicory inulin; potassium; Kestose (2 fru, 1 glc inulin-type fructo-oligosaccharide); Kestopentaose (4 fru, 1 glc inulin-type fructo-oligosaccharide); Kestotetraose (3 fru, 1 glc inulin-type fructo-oligosaccharide); L-lactate; Lactulose; Lactose; L-leucine; Maltose; Maltohexaose; maltotriose; D-Mannose; mannotriose (beta-1,4); D-Methionine; L-methionine; L-methionyl-L-alanine; L-methionine-R-sulfoxide; L-Methionine Sulfoxide; magnesium; Mn2+; D-Mannitol; Menaquinone 7; Sodium; Nicotinate; Nicotinamide; Nitrosochloramphenicol; Ammonium; NMN; Nitrate; Nitrazepam, Benzalin, Neozepam; O2; Ornithine; Lead; L-phenylalanine; Protoheme; hydrogenphosphate; (R)-Pantothenate; L-proline; Putrescine; Pyridoxine; Ubiquinone-8; Raffinose; Riboflavin; Salicin; D-glucitol; sulfate; Spermidine; Stachyose; Succinate; Sucrose; Thiamin; L-threonine; trimethylamine; Trimethylamine N-oxide; Trehalose; L-tryptophan; L-tyrosine; uracil; Urea; L-valine; Xanthine; aldehydo-D-xylose; Zinc.

Genes: AMCSP07_RS06925, AMCSP07_RS07525, AMCSP07_RS08695, AMCSP07_RS08130, AMCSP07_RS08970, AMCSP07_RS13895, AMCSP07_RS10170, AMCSP07_RS04165, AMCSP07_RS10940, AMCSP07_RS08890, AMCSP07_RS08205, AMCSP07_RS08335, AMCSP07_RS07195, AMCSP07_RS11075, AMCSP07_RS08315, AMCSP07_RS11690, AMCSP07_RS06720, AMCSP07_RS07130, AMCSP07_RS13695, AMCSP07_RS13690, AMCSP07_RS07120, AMCSP07_RS07330, AMCSP07_RS11695, AMCSP07_RS09860, AMCSP07_RS04365, AMCSP07_RS04275, AMCSP07_RS04410, AMCSP07_RS04300, AMCSP07_RS05335, AMCSP07_RS12380, AMCSP07_RS04330, AMCSP07_RS05360, AMCSP07_RS09300, AMCSP07_RS04400, AMCSP07_RS04700, AMCSP07_RS08280, AMCSP07_RS04315, AMCSP07_RS13090, AMCSP07_RS13495, AMCSP07_RS08290, AMCSP07_RS04355, AMCSP07_RS04310, AMCSP07_RS10560, AMCSP07_RS10165, AMCSP07_RS04285, AMCSP07_RS13740, AMCSP07_RS04325, AMCSP07_RS04340, AMCSP07_RS09115, AMCSP07_RS09145, AMCSP07_RS04295, AMCSP07_RS13155, AMCSP07_RS04705, AMCSP07_RS04290, AMCSP07_RS10540, AMCSP07_RS10700, AMCSP07_RS05235, AMCSP07_RS04350, AMCSP07_RS03665, AMCSP07_RS12880, AMCSP07_RS06830, AMCSP07_RS09435, AMCSP07_RS13620, AMCSP07_RS04360, AMCSP07_RS07040, AMCSP07_RS13160, AMCSP07_RS07720, AMCSP07_RS12505, AMCSP07_RS09570, AMCSP07_RS05890, AMCSP07_RS07660, AMCSP07_RS12975, AMCSP07_RS06490, AMCSP07_RS12840, AMCSP07_RS07655, AMCSP07_RS05945, AMCSP07_RS04370, AMCSP07_RS13550, AMCSP07_RS04280, AMCSP07_RS04270, AMCSP07_RS04390, AMCSP07_RS04305, AMCSP07_RS09865, AMCSP07_RS06170, AMCSP07_RS06000, AMCSP07_RS04335, AMCSP07_RS10180, AMCSP07_RS06760, AMCSP07_RS09295, AMCSP07_RS04320, AMCSP07_RS05955, AMCSP07_RS13050, AMCSP07_RS05340, AMCSP07_RS11070, AMCSP07_RS10175, AMCSP07_RS04580, AMCSP07_RS04345, AMCSP07_RS05345, AMCSP07_RS04395, AMCSP07_RS04585, AMCSP07_RS08725, AMCSP07_RS12220, AMCSP07_RS12655, AMCSP07_RS12225, AMCSP07_RS08135, AMCSP07_RS05810, AMCSP07_RS04405, AMCSP07_RS08730, AMCSP07_RS06780, AMCSP07_RS10255, AMCSP07_RS08895